One subsystem of bin79.mdl (vicru93/Community-scale-metabolic-modelling-in-AD), a genome-scale metabolic model of an organism or community that the file does not name: 3 reactions and 2 genes.
The model file names no subsystems; reactions are grouped by the subsystem or pathway that their identifiers have in BiGG, VMH, KEGG or MetaCyc, so a group may be only a fragment of its pathway.

reaction | equation | compartment | EC | gene rule | PMID
acyl-[acyl-carrier-protein] synthetase  (n-C16:1) | ATP + ACP + hexadecenoate -> PPi + AMP + 2 H+ + Hexadecenoyl-ACP | cytosol | 6.2.1.20 | bin79.fa_assembly.RAST.CDS.804 and bin79.fa_assembly.RAST.CDS.804_mRNA | -
laurate-[acyl-carrier-protein] ligase | ATP + ddca + ACP -> PPi + AMP + H+ + Dodecanoyl-ACP | cytosol | 6.2.1.20 | bin79.fa_assembly.RAST.CDS.804 and bin79.fa_assembly.RAST.CDS.804_mRNA | -
acyl-[acyl-carrier-protein] synthetase  (n-C14:1) | ATP + ACP + tetradecenoate -> PPi + AMP + 2 H+ + Tetradecenoyl-ACP | cytosol | 6.2.1.20 | bin79.fa_assembly.RAST.CDS.804 and bin79.fa_assembly.RAST.CDS.804_mRNA | -

Subsystem: Cell Envelope Biosynthesis